One subsystem of AGORA2 Bacillus cereus 03BB108, a genome-scale metabolic model of Bacillus cereus 03BB108, version 2.01: 20 reactions and 35 genes.

- 2-Deoxy-5-hydroxymethylcytidine-5-diphosphate + ATP ⇌ 2-Deoxy-5-hydroxymethylcytidine-5-triphosphate + ADP in the cytosol. ATP:2-deoxy-5-hydroxymethylcytidine-5-diphosphate phosphotransferase, encoded by WP_000415887.1.
- cytosine + H2O + H+ → Ammonium + uracil in the cytosol. Cytosine Deaminase (EC 3.5.4.1), encoded by AK40_RS19400.
- phosphate + Uridine ⇌ alpha-D-Ribose 1-phosphate + uracil in the cytosol. Pyrimidine-Nucleoside Phosphorylase (Uracil) (EC 2.4.2.2, 2.4.2.3), encoded by WP_001995447.1 or AK40_RS06345 or WP_001243079.1 or AK40_RS17260.
- cytosine + alpha-D-Ribose 1-phosphate ⇌ Cytidine + phosphate in the cytosol. pyrimidine nucleoside phosphorylase cytosine (EC 2.4.2.2), encoded by WP_001243079.1 or AK40_RS17260 or AK40_RS06345 or WP_001995447.1.
- Cytidine + H2O + H+ → Ammonium + Uridine in the cytosol. Cytidine Deaminase (EC 3.5.4.5), encoded by (AK40_RS11070 or WP_000942267.1 or AK40_RS06350 or AK40_RS18345 or WP_000358523.1 or WP_001086294.1) or AK40_RS17735.
- dCTP + 2 H2O → dUMP + Ammonium + Diphosphate in the cytosol. dCTP aminohydrolase (dUMP-forming), encoded by WP_000358523.1 or WP_001086294.1 or AK40_RS18345 or AK40_RS06350 or AK40_RS11070 or WP_000942267.1.
- dUMP + H2O → Deoxyuridine + phosphate in the cytosol. 5-Nucleotidase (dUMP) (EC 3.1.3.5, 3.1.3.89), encoded by AK40_RS12455 or AK40_RS17335.
- 5,6-dihydrouracil + H2O → N-carbamoyl-beta-alaninate + H+ in the cytosol. Dihydropyrimidinase (5, 6-Dihydrouracil) (EC 3.5.2.2), encoded by AK40_RS08060 or AK40_RS19170 or AK40_RS06150 or AK40_RS13020.
- dUTP + H2O → dUMP + H+ + Diphosphate in the cytosol. DUTP Diphosphatase (EC 3.6.1.-, 3.6.1.23, 3.6.1.9), encoded by (AK40_RS01460 or WP_001053654.1_A or AK40_RS01130 or WP_001053654.1_B) or (WP_001994393.1 or AK40_RS26250 or WP_000796236.1 or WP_001110153.1 or AK40_RS10380 or AK40_RS28095 or WP_001104265.1 or AK40_RS04070).
- 5-Methylcytosine + H2O + H+ → Ammonium + Thymine in the cytosol. 5-Methylcytosine aminohydrolase (EC 3.5.4.1), encoded by AK40_RS19400.
- H+ + NADH + Thymine → 5,6-dihydrothymine + NAD+ in the cytosol. 5, 6-Dihydrothymine:NAD+ Oxidoreductase (EC 1.3.1.1), encoded by AK40_RS11530 or WP_001228121.1.
- 5,6-dihydrothymine + H2O → 3-Ureidoisobutyrate + H+ in the cytosol. Dihydropyrimidinase (Dihydrothymine) (EC 3.5.2.2), encoded by AK40_RS13020 or AK40_RS06150 or AK40_RS19170 or AK40_RS08060.
- H2O + UMP → phosphate + Uridine in the cytosol. 5-Nucleotidase (UMP) (EC 3.1.3.5), encoded by AK40_RS12455 or AK40_RS17335.
- CMP + H2O → Cytidine + phosphate in the cytosol. 5-Nucleotidase (CMP) (EC 3.1.3.5, 3.1.3.91), encoded by AK40_RS12455 or AK40_RS17335.
- dTMP + H2O → phosphate + Thymidine in the cytosol. 5-Nucleotidase (dTMP) (EC 3.1.3.35, 3.1.3.5, 3.1.3.89), encoded by AK40_RS17335 or AK40_RS12455.
- 5,6-dihydrouracil + NAD+ → H+ + NADH + uracil in the cytosol. 5, 6-Dihydrouracil:NAD+ Oxidoreductase (EC 1.3.1.1), encoded by AK40_RS11530 or WP_001228121.1.
- dCMP + H2O + H+ → dUMP + Ammonium in the cytosol. dCMP deaminase irreversible, encoded by AK40_RS18475.
- Deoxycytidine + H2O + H+ → Deoxyuridine + Ammonium in the cytosol. Deoxycytidine Deaminase (EC 3.5.4.5), encoded by (AK40_RS06350 or AK40_RS11070 or WP_000942267.1 or WP_000358523.1 or WP_001086294.1 or AK40_RS18345) or AK40_RS17735.
- dCMP + H2O → Deoxycytidine + phosphate in the cytosol. 5-Nucleotidase (dCMP) (EC 3.1.3.5, 3.1.3.89), encoded by AK40_RS17335 or AK40_RS12455.
- ATP + Deoxycytidine → ADP + dCMP + H+ in the cytosol. ATP:Deoxycitidine 5-Phosphotransferase (EC 2.7.1.74), encoded by WP_001053585.1.

Subsystem: Pyrimidine catabolism